Glycerol-3-phosphate dehydrogenase [NAD(+)], cytoplasmic (gene GPD1, UniProt P21695, HMDBP00837, locus 12q12-q13); also called GPD-C, GPDH-C (part 123 of 162)

Organism: Homo sapiens

Pathways
De Novo Triacylglycerol Biosynthesis TG(20:4(5Z,8Z,11Z,14Z)/20:1(11Z)/18:3(9Z,12Z,15Z)) (SMP24826); De Novo Triacylglycerol Biosynthesis TG(20:4(5Z,8Z,11Z,14Z)/20:1(11Z)/18:4(6Z,9Z,12Z,15Z)) (SMP24827); De Novo Triacylglycerol Biosynthesis TG(20:4(5Z,8Z,11Z,14Z)/20:1(11Z)/20:4(5Z,8Z,11Z,14Z)) (SMP24822); De Novo Triacylglycerol Biosynthesis TG(20:4(5Z,8Z,11Z,14Z)/20:1(11Z)/20:4(8Z,11Z,14Z,17Z)) (SMP24828); De Novo Triacylglycerol Biosynthesis TG(20:4(5Z,8Z,11Z,14Z)/20:1(11Z)/20:5(5Z,8Z,11Z,14Z,17Z)) (SMP24829); De Novo Triacylglycerol Biosynthesis TG(20:4(5Z,8Z,11Z,14Z)/20:1(11Z)/22:2(13Z,16Z)) (SMP24823); De Novo Triacylglycerol Biosynthesis TG(20:4(5Z,8Z,11Z,14Z)/20:1(11Z)/22:4(7Z,10Z,13Z,16Z)) (SMP24824); De Novo Triacylglycerol Biosynthesis TG(20:4(5Z,8Z,11Z,14Z)/20:1(11Z)/22:5(4Z,7Z,10Z,13Z,16Z)) (SMP24825); De Novo Triacylglycerol Biosynthesis TG(20:4(5Z,8Z,11Z,14Z)/20:1(11Z)/22:5(7Z,10Z,13Z,16Z,19Z)) (SMP24830); De Novo Triacylglycerol Biosynthesis TG(20:4(5Z,8Z,11Z,14Z)/20:1(11Z)/22:6(4Z,7Z,10Z,13Z,16Z,19Z)) (SMP24831); De Novo Triacylglycerol Biosynthesis TG(20:4(5Z,8Z,11Z,14Z)/20:2(11Z,14Z)/18:3(9Z,12Z,15Z)) (SMP35263); De Novo Triacylglycerol Biosynthesis TG(20:4(5Z,8Z,11Z,14Z)/20:2(11Z,14Z)/18:4(6Z,9Z,12Z,15Z)) (SMP35264); De Novo Triacylglycerol Biosynthesis TG(20:4(5Z,8Z,11Z,14Z)/20:2(11Z,14Z)/20:4(5Z,8Z,11Z,14Z)) (SMP35265); De Novo Triacylglycerol Biosynthesis TG(20:4(5Z,8Z,11Z,14Z)/20:2(11Z,14Z)/20:4(8Z,11Z,14Z,17Z)) (SMP35266); De Novo Triacylglycerol Biosynthesis TG(20:4(5Z,8Z,11Z,14Z)/20:2(11Z,14Z)/20:5(5Z,8Z,11Z,14Z,17Z)) (SMP35267); De Novo Triacylglycerol Biosynthesis TG(20:4(5Z,8Z,11Z,14Z)/20:2(11Z,14Z)/22:2(13Z,16Z)) (SMP35268); De Novo Triacylglycerol Biosynthesis TG(20:4(5Z,8Z,11Z,14Z)/20:2(11Z,14Z)/22:4(7Z,10Z,13Z,16Z)) (SMP35269); De Novo Triacylglycerol Biosynthesis TG(20:4(5Z,8Z,11Z,14Z)/20:2(11Z,14Z)/22:5(4Z,7Z,10Z,13Z,16Z)) (SMP35270); De Novo Triacylglycerol Biosynthesis TG(20:4(5Z,8Z,11Z,14Z)/20:2(11Z,14Z)/22:5(7Z,10Z,13Z,16Z,19Z)) (SMP35271); De Novo Triacylglycerol Biosynthesis TG(20:4(5Z,8Z,11Z,14Z)/20:2(11Z,14Z)/22:6(4Z,7Z,10Z,13Z,16Z,19Z)) (SMP35272); De Novo Triacylglycerol Biosynthesis TG(20:4(5Z,8Z,11Z,14Z)/20:3(5Z,8Z,11Z)/18:3(9Z,12Z,15Z)) (SMP24836); De Novo Triacylglycerol Biosynthesis TG(20:4(5Z,8Z,11Z,14Z)/20:3(5Z,8Z,11Z)/18:4(6Z,9Z,12Z,15Z)) (SMP24837); De Novo Triacylglycerol Biosynthesis TG(20:4(5Z,8Z,11Z,14Z)/20:3(5Z,8Z,11Z)/20:4(5Z,8Z,11Z,14Z)) (SMP24832); De Novo Triacylglycerol Biosynthesis TG(20:4(5Z,8Z,11Z,14Z)/20:3(5Z,8Z,11Z)/20:4(8Z,11Z,14Z,17Z)) (SMP24838); De Novo Triacylglycerol Biosynthesis TG(20:4(5Z,8Z,11Z,14Z)/20:3(5Z,8Z,11Z)/20:5(5Z,8Z,11Z,14Z,17Z)) (SMP24839); De Novo Triacylglycerol Biosynthesis TG(20:4(5Z,8Z,11Z,14Z)/20:3(5Z,8Z,11Z)/22:2(13Z,16Z)) (SMP24833); De Novo Triacylglycerol Biosynthesis TG(20:4(5Z,8Z,11Z,14Z)/20:3(5Z,8Z,11Z)/22:4(7Z,10Z,13Z,16Z)) (SMP24834); De Novo Triacylglycerol Biosynthesis TG(20:4(5Z,8Z,11Z,14Z)/20:3(5Z,8Z,11Z)/22:5(4Z,7Z,10Z,13Z,16Z)) (SMP24835); De Novo Triacylglycerol Biosynthesis TG(20:4(5Z,8Z,11Z,14Z)/20:3(5Z,8Z,11Z)/22:5(7Z,10Z,13Z,16Z,19Z)) (SMP24840); De Novo Triacylglycerol Biosynthesis TG(20:4(5Z,8Z,11Z,14Z)/20:3(5Z,8Z,11Z)/22:6(4Z,7Z,10Z,13Z,16Z,19Z)) (SMP24841); De Novo Triacylglycerol Biosynthesis TG(20:4(5Z,8Z,11Z,14Z)/20:3(8Z,11Z,14Z)/18:3(9Z,12Z,15Z)) (SMP35273); De Novo Triacylglycerol Biosynthesis TG(20:4(5Z,8Z,11Z,14Z)/20:3(8Z,11Z,14Z)/18:4(6Z,9Z,12Z,15Z)) (SMP35274); De Novo Triacylglycerol Biosynthesis TG(20:4(5Z,8Z,11Z,14Z)/20:3(8Z,11Z,14Z)/20:4(5Z,8Z,11Z,14Z)) (SMP35275); De Novo Triacylglycerol Biosynthesis TG(20:4(5Z,8Z,11Z,14Z)/20:3(8Z,11Z,14Z)/20:4(8Z,11Z,14Z,17Z)) (SMP35276); De Novo Triacylglycerol Biosynthesis TG(20:4(5Z,8Z,11Z,14Z)/20:3(8Z,11Z,14Z)/20:5(5Z,8Z,11Z,14Z,17Z)) (SMP35277); De Novo Triacylglycerol Biosynthesis TG(20:4(5Z,8Z,11Z,14Z)/20:3(8Z,11Z,14Z)/22:2(13Z,16Z)) (SMP35278); De Novo Triacylglycerol Biosynthesis TG(20:4(5Z,8Z,11Z,14Z)/20:3(8Z,11Z,14Z)/22:4(7Z,10Z,13Z,16Z)) (SMP35279); De Novo Triacylglycerol Biosynthesis TG(20:4(5Z,8Z,11Z,14Z)/20:3(8Z,11Z,14Z)/22:5(4Z,7Z,10Z,13Z,16Z)) (SMP35280); De Novo Triacylglycerol Biosynthesis TG(20:4(5Z,8Z,11Z,14Z)/20:3(8Z,11Z,14Z)/22:5(7Z,10Z,13Z,16Z,19Z)) (SMP35281); De Novo Triacylglycerol Biosynthesis TG(20:4(5Z,8Z,11Z,14Z)/20:3(8Z,11Z,14Z)/22:6(4Z,7Z,10Z,13Z,16Z,19Z)) (SMP35282); De Novo Triacylglycerol Biosynthesis TG(20:4(5Z,8Z,11Z,14Z)/20:4(5Z,8Z,11Z,14Z)/18:3(9Z,12Z,15Z)) (SMP16144); De Novo Triacylglycerol Biosynthesis TG(20:4(5Z,8Z,11Z,14Z)/20:4(5Z,8Z,11Z,14Z)/18:4(6Z,9Z,12Z,15Z)) (SMP24881); De Novo Triacylglycerol Biosynthesis TG(20:4(5Z,8Z,11Z,14Z)/20:4(5Z,8Z,11Z,14Z)/20:4(5Z,8Z,11Z,14Z)) (SMP16022); De Novo Triacylglycerol Biosynthesis TG(20:4(5Z,8Z,11Z,14Z)/20:4(5Z,8Z,11Z,14Z)/20:4(8Z,11Z,14Z,17Z)) (SMP24882); De Novo Triacylglycerol Biosynthesis TG(20:4(5Z,8Z,11Z,14Z)/20:4(5Z,8Z,11Z,14Z)/20:5(5Z,8Z,11Z,14Z,17Z)) (SMP24883); De Novo Triacylglycerol Biosynthesis TG(20:4(5Z,8Z,11Z,14Z)/20:4(5Z,8Z,11Z,14Z)/22:2(13Z,16Z)) (SMP24878); De Novo Triacylglycerol Biosynthesis TG(20:4(5Z,8Z,11Z,14Z)/20:4(5Z,8Z,11Z,14Z)/22:4(7Z,10Z,13Z,16Z)) (SMP24879); De Novo Triacylglycerol Biosynthesis TG(20:4(5Z,8Z,11Z,14Z)/20:4(5Z,8Z,11Z,14Z)/22:5(4Z,7Z,10Z,13Z,16Z)) (SMP24880); De Novo Triacylglycerol Biosynthesis TG(20:4(5Z,8Z,11Z,14Z)/20:4(5Z,8Z,11Z,14Z)/22:5(7Z,10Z,13Z,16Z,19Z)) (SMP24884); De Novo Triacylglycerol Biosynthesis TG(20:4(5Z,8Z,11Z,14Z)/20:4(5Z,8Z,11Z,14Z)/22:6(4Z,7Z,10Z,13Z,16Z,19Z)) (SMP16145); De Novo Triacylglycerol Biosynthesis TG(20:4(5Z,8Z,11Z,14Z)/20:4(8Z,11Z,14Z,17Z)/18:3(9Z,12Z,15Z)) (SMP24939); De Novo Triacylglycerol Biosynthesis TG(20:4(5Z,8Z,11Z,14Z)/20:4(8Z,11Z,14Z,17Z)/18:4(6Z,9Z,12Z,15Z)) (SMP24940); De Novo Triacylglycerol Biosynthesis TG(20:4(5Z,8Z,11Z,14Z)/20:4(8Z,11Z,14Z,17Z)/20:4(5Z,8Z,11Z,14Z)) (SMP24935); De Novo Triacylglycerol Biosynthesis TG(20:4(5Z,8Z,11Z,14Z)/20:4(8Z,11Z,14Z,17Z)/20:4(8Z,11Z,14Z,17Z)) (SMP24941); De Novo Triacylglycerol Biosynthesis TG(20:4(5Z,8Z,11Z,14Z)/20:4(8Z,11Z,14Z,17Z)/20:5(5Z,8Z,11Z,14Z,17Z)) (SMP24942); De Novo Triacylglycerol Biosynthesis TG(20:4(5Z,8Z,11Z,14Z)/20:4(8Z,11Z,14Z,17Z)/22:2(13Z,16Z)) (SMP24936); De Novo Triacylglycerol Biosynthesis TG(20:4(5Z,8Z,11Z,14Z)/20:4(8Z,11Z,14Z,17Z)/22:4(7Z,10Z,13Z,16Z)) (SMP24937); De Novo Triacylglycerol Biosynthesis TG(20:4(5Z,8Z,11Z,14Z)/20:4(8Z,11Z,14Z,17Z)/22:5(4Z,7Z,10Z,13Z,16Z)) (SMP24938); De Novo Triacylglycerol Biosynthesis TG(20:4(5Z,8Z,11Z,14Z)/20:4(8Z,11Z,14Z,17Z)/22:5(7Z,10Z,13Z,16Z,19Z)) (SMP24943); De Novo Triacylglycerol Biosynthesis TG(20:4(5Z,8Z,11Z,14Z)/20:4(8Z,11Z,14Z,17Z)/22:6(4Z,7Z,10Z,13Z,16Z,19Z)) (SMP24944); De Novo Triacylglycerol Biosynthesis TG(20:4(5Z,8Z,11Z,14Z)/20:5(5Z,8Z,11Z,14Z,17Z)/18:3(9Z,12Z,15Z)) (SMP24949); De Novo Triacylglycerol Biosynthesis TG(20:4(5Z,8Z,11Z,14Z)/20:5(5Z,8Z,11Z,14Z,17Z)/18:4(6Z,9Z,12Z,15Z)) (SMP24950); De Novo Triacylglycerol Biosynthesis TG(20:4(5Z,8Z,11Z,14Z)/20:5(5Z,8Z,11Z,14Z,17Z)/20:4(5Z,8Z,11Z,14Z)) (SMP24945); De Novo Triacylglycerol Biosynthesis TG(20:4(5Z,8Z,11Z,14Z)/20:5(5Z,8Z,11Z,14Z,17Z)/20:4(8Z,11Z,14Z,17Z)) (SMP24951); De Novo Triacylglycerol Biosynthesis TG(20:4(5Z,8Z,11Z,14Z)/20:5(5Z,8Z,11Z,14Z,17Z)/20:5(5Z,8Z,11Z,14Z,17Z)) (SMP24952); De Novo Triacylglycerol Biosynthesis TG(20:4(5Z,8Z,11Z,14Z)/20:5(5Z,8Z,11Z,14Z,17Z)/22:2(13Z,16Z)) (SMP24946); De Novo Triacylglycerol Biosynthesis TG(20:4(5Z,8Z,11Z,14Z)/20:5(5Z,8Z,11Z,14Z,17Z)/22:4(7Z,10Z,13Z,16Z)) (SMP24947); De Novo Triacylglycerol Biosynthesis TG(20:4(5Z,8Z,11Z,14Z)/20:5(5Z,8Z,11Z,14Z,17Z)/22:5(4Z,7Z,10Z,13Z,16Z)) (SMP24948); De Novo Triacylglycerol Biosynthesis TG(20:4(5Z,8Z,11Z,14Z)/20:5(5Z,8Z,11Z,14Z,17Z)/22:5(7Z,10Z,13Z,16Z,19Z)) (SMP24953); De Novo Triacylglycerol Biosynthesis TG(20:4(5Z,8Z,11Z,14Z)/20:5(5Z,8Z,11Z,14Z,17Z)/22:6(4Z,7Z,10Z,13Z,16Z,19Z)) (SMP24954); De Novo Triacylglycerol Biosynthesis TG(20:4(5Z,8Z,11Z,14Z)/22:0/18:3(9Z,12Z,15Z)) (SMP24770); De Novo Triacylglycerol Biosynthesis TG(20:4(5Z,8Z,11Z,14Z)/22:0/18:4(6Z,9Z,12Z,15Z)) (SMP24771); De Novo Triacylglycerol Biosynthesis TG(20:4(5Z,8Z,11Z,14Z)/22:0/20:4(5Z,8Z,11Z,14Z)) (SMP24766); De Novo Triacylglycerol Biosynthesis TG(20:4(5Z,8Z,11Z,14Z)/22:0/20:4(8Z,11Z,14Z,17Z)) (SMP24772); De Novo Triacylglycerol Biosynthesis TG(20:4(5Z,8Z,11Z,14Z)/22:0/20:5(5Z,8Z,11Z,14Z,17Z)) (SMP24773); De Novo Triacylglycerol Biosynthesis TG(20:4(5Z,8Z,11Z,14Z)/22:0/22:2(13Z,16Z)) (SMP24767); De Novo Triacylglycerol Biosynthesis TG(20:4(5Z,8Z,11Z,14Z)/22:0/22:4(7Z,10Z,13Z,16Z)) (SMP24768); De Novo Triacylglycerol Biosynthesis TG(20:4(5Z,8Z,11Z,14Z)/22:0/22:5(4Z,7Z,10Z,13Z,16Z)) (SMP24769); De Novo Triacylglycerol Biosynthesis TG(20:4(5Z,8Z,11Z,14Z)/22:0/22:5(7Z,10Z,13Z,16Z,19Z)) (SMP24774); De Novo Triacylglycerol Biosynthesis TG(20:4(5Z,8Z,11Z,14Z)/22:0/22:6(4Z,7Z,10Z,13Z,16Z,19Z)) (SMP24775); De Novo Triacylglycerol Biosynthesis TG(20:4(5Z,8Z,11Z,14Z)/22:1(13Z)/18:3(9Z,12Z,15Z)) (SMP24846); De Novo Triacylglycerol Biosynthesis TG(20:4(5Z,8Z,11Z,14Z)/22:1(13Z)/18:4(6Z,9Z,12Z,15Z)) (SMP24847); De Novo Triacylglycerol Biosynthesis TG(20:4(5Z,8Z,11Z,14Z)/22:1(13Z)/20:4(5Z,8Z,11Z,14Z)) (SMP24842); De Novo Triacylglycerol Biosynthesis TG(20:4(5Z,8Z,11Z,14Z)/22:1(13Z)/20:4(8Z,11Z,14Z,17Z)) (SMP24848); De Novo Triacylglycerol Biosynthesis TG(20:4(5Z,8Z,11Z,14Z)/22:1(13Z)/20:5(5Z,8Z,11Z,14Z,17Z)) (SMP24849); De Novo Triacylglycerol Biosynthesis TG(20:4(5Z,8Z,11Z,14Z)/22:1(13Z)/22:2(13Z,16Z)) (SMP24843); De Novo Triacylglycerol Biosynthesis TG(20:4(5Z,8Z,11Z,14Z)/22:1(13Z)/22:4(7Z,10Z,13Z,16Z)) (SMP24844); De Novo Triacylglycerol Biosynthesis TG(20:4(5Z,8Z,11Z,14Z)/22:1(13Z)/22:5(4Z,7Z,10Z,13Z,16Z)) (SMP24845); De Novo Triacylglycerol Biosynthesis TG(20:4(5Z,8Z,11Z,14Z)/22:1(13Z)/22:5(7Z,10Z,13Z,16Z,19Z)) (SMP24850); De Novo Triacylglycerol Biosynthesis TG(20:4(5Z,8Z,11Z,14Z)/22:1(13Z)/22:6(4Z,7Z,10Z,13Z,16Z,19Z)) (SMP24851); De Novo Triacylglycerol Biosynthesis TG(20:4(5Z,8Z,11Z,14Z)/22:2(13Z,16Z)/18:3(9Z,12Z,15Z)) (SMP24889); De Novo Triacylglycerol Biosynthesis TG(20:4(5Z,8Z,11Z,14Z)/22:2(13Z,16Z)/18:4(6Z,9Z,12Z,15Z)) (SMP24890); De Novo Triacylglycerol Biosynthesis TG(20:4(5Z,8Z,11Z,14Z)/22:2(13Z,16Z)/20:4(5Z,8Z,11Z,14Z)) (SMP24885); De Novo Triacylglycerol Biosynthesis TG(20:4(5Z,8Z,11Z,14Z)/22:2(13Z,16Z)/20:4(8Z,11Z,14Z,17Z)) (SMP24891); De Novo Triacylglycerol Biosynthesis TG(20:4(5Z,8Z,11Z,14Z)/22:2(13Z,16Z)/20:5(5Z,8Z,11Z,14Z,17Z)) (SMP24892); De Novo Triacylglycerol Biosynthesis TG(20:4(5Z,8Z,11Z,14Z)/22:2(13Z,16Z)/22:2(13Z,16Z)) (SMP24886); De Novo Triacylglycerol Biosynthesis TG(20:4(5Z,8Z,11Z,14Z)/22:2(13Z,16Z)/22:4(7Z,10Z,13Z,16Z)) (SMP24887); De Novo Triacylglycerol Biosynthesis TG(20:4(5Z,8Z,11Z,14Z)/22:2(13Z,16Z)/22:5(4Z,7Z,10Z,13Z,16Z)) (SMP24888); De Novo Triacylglycerol Biosynthesis TG(20:4(5Z,8Z,11Z,14Z)/22:2(13Z,16Z)/22:5(7Z,10Z,13Z,16Z,19Z)) (SMP24893); De Novo Triacylglycerol Biosynthesis TG(20:4(5Z,8Z,11Z,14Z)/22:2(13Z,16Z)/22:6(4Z,7Z,10Z,13Z,16Z,19Z)) (SMP24894); De Novo Triacylglycerol Biosynthesis TG(20:4(5Z,8Z,11Z,14Z)/22:4(7Z,10Z,13Z,16Z)/18:3(9Z,12Z,15Z)) (SMP24899); De Novo Triacylglycerol Biosynthesis TG(20:4(5Z,8Z,11Z,14Z)/22:4(7Z,10Z,13Z,16Z)/18:4(6Z,9Z,12Z,15Z)) (SMP24900); De Novo Triacylglycerol Biosynthesis TG(20:4(5Z,8Z,11Z,14Z)/22:4(7Z,10Z,13Z,16Z)/20:4(5Z,8Z,11Z,14Z)) (SMP24895); De Novo Triacylglycerol Biosynthesis TG(20:4(5Z,8Z,11Z,14Z)/22:4(7Z,10Z,13Z,16Z)/20:4(8Z,11Z,14Z,17Z)) (SMP24901); De Novo Triacylglycerol Biosynthesis TG(20:4(5Z,8Z,11Z,14Z)/22:4(7Z,10Z,13Z,16Z)/20:5(5Z,8Z,11Z,14Z,17Z)) (SMP24902); De Novo Triacylglycerol Biosynthesis TG(20:4(5Z,8Z,11Z,14Z)/22:4(7Z,10Z,13Z,16Z)/22:2(13Z,16Z)) (SMP24896); De Novo Triacylglycerol Biosynthesis TG(20:4(5Z,8Z,11Z,14Z)/22:4(7Z,10Z,13Z,16Z)/22:4(7Z,10Z,13Z,16Z)) (SMP24897); De Novo Triacylglycerol Biosynthesis TG(20:4(5Z,8Z,11Z,14Z)/22:4(7Z,10Z,13Z,16Z)/22:5(4Z,7Z,10Z,13Z,16Z)) (SMP24898); De Novo Triacylglycerol Biosynthesis TG(20:4(5Z,8Z,11Z,14Z)/22:4(7Z,10Z,13Z,16Z)/22:5(7Z,10Z,13Z,16Z,19Z)) (SMP24903); De Novo Triacylglycerol Biosynthesis TG(20:4(5Z,8Z,11Z,14Z)/22:4(7Z,10Z,13Z,16Z)/22:6(4Z,7Z,10Z,13Z,16Z,19Z)) (SMP24904); De Novo Triacylglycerol Biosynthesis TG(20:4(5Z,8Z,11Z,14Z)/22:5(4Z,7Z,10Z,13Z,16Z)/18:3(9Z,12Z,15Z)) (SMP24909); De Novo Triacylglycerol Biosynthesis TG(20:4(5Z,8Z,11Z,14Z)/22:5(4Z,7Z,10Z,13Z,16Z)/18:4(6Z,9Z,12Z,15Z)) (SMP24910); De Novo Triacylglycerol Biosynthesis TG(20:4(5Z,8Z,11Z,14Z)/22:5(4Z,7Z,10Z,13Z,16Z)/20:4(5Z,8Z,11Z,14Z)) (SMP24905); De Novo Triacylglycerol Biosynthesis TG(20:4(5Z,8Z,11Z,14Z)/22:5(4Z,7Z,10Z,13Z,16Z)/20:4(8Z,11Z,14Z,17Z)) (SMP24911); De Novo Triacylglycerol Biosynthesis TG(20:4(5Z,8Z,11Z,14Z)/22:5(4Z,7Z,10Z,13Z,16Z)/20:5(5Z,8Z,11Z,14Z,17Z)) (SMP24912); De Novo Triacylglycerol Biosynthesis TG(20:4(5Z,8Z,11Z,14Z)/22:5(4Z,7Z,10Z,13Z,16Z)/22:2(13Z,16Z)) (SMP24906); De Novo Triacylglycerol Biosynthesis TG(20:4(5Z,8Z,11Z,14Z)/22:5(4Z,7Z,10Z,13Z,16Z)/22:4(7Z,10Z,13Z,16Z)) (SMP24907); De Novo Triacylglycerol Biosynthesis TG(20:4(5Z,8Z,11Z,14Z)/22:5(4Z,7Z,10Z,13Z,16Z)/22:5(4Z,7Z,10Z,13Z,16Z)) (SMP24908); De Novo Triacylglycerol Biosynthesis TG(20:4(5Z,8Z,11Z,14Z)/22:5(4Z,7Z,10Z,13Z,16Z)/22:5(7Z,10Z,13Z,16Z,19Z)) (SMP24913); De Novo Triacylglycerol Biosynthesis TG(20:4(5Z,8Z,11Z,14Z)/22:5(4Z,7Z,10Z,13Z,16Z)/22:6(4Z,7Z,10Z,13Z,16Z,19Z)) (SMP24914); De Novo Triacylglycerol Biosynthesis TG(20:4(5Z,8Z,11Z,14Z)/22:5(7Z,10Z,13Z,16Z,19Z)/18:3(9Z,12Z,15Z)) (SMP24959); De Novo Triacylglycerol Biosynthesis TG(20:4(5Z,8Z,11Z,14Z)/22:5(7Z,10Z,13Z,16Z,19Z)/18:4(6Z,9Z,12Z,15Z)) (SMP24960); De Novo Triacylglycerol Biosynthesis TG(20:4(5Z,8Z,11Z,14Z)/22:5(7Z,10Z,13Z,16Z,19Z)/20:4(5Z,8Z,11Z,14Z)) (SMP24955); De Novo Triacylglycerol Biosynthesis TG(20:4(5Z,8Z,11Z,14Z)/22:5(7Z,10Z,13Z,16Z,19Z)/20:4(8Z,11Z,14Z,17Z)) (SMP24961); De Novo Triacylglycerol Biosynthesis TG(20:4(5Z,8Z,11Z,14Z)/22:5(7Z,10Z,13Z,16Z,19Z)/20:5(5Z,8Z,11Z,14Z,17Z)) (SMP24962); De Novo Triacylglycerol Biosynthesis TG(20:4(5Z,8Z,11Z,14Z)/22:5(7Z,10Z,13Z,16Z,19Z)/22:2(13Z,16Z)) (SMP24956); De Novo Triacylglycerol Biosynthesis TG(20:4(5Z,8Z,11Z,14Z)/22:5(7Z,10Z,13Z,16Z,19Z)/22:4(7Z,10Z,13Z,16Z)) (SMP24957); De Novo Triacylglycerol Biosynthesis TG(20:4(5Z,8Z,11Z,14Z)/22:5(7Z,10Z,13Z,16Z,19Z)/22:5(4Z,7Z,10Z,13Z,16Z)) (SMP24958); De Novo Triacylglycerol Biosynthesis TG(20:4(5Z,8Z,11Z,14Z)/22:5(7Z,10Z,13Z,16Z,19Z)/22:5(7Z,10Z,13Z,16Z,19Z)) (SMP24963); De Novo Triacylglycerol Biosynthesis TG(20:4(5Z,8Z,11Z,14Z)/22:5(7Z,10Z,13Z,16Z,19Z)/22:6(4Z,7Z,10Z,13Z,16Z,19Z)) (SMP24964); De Novo Triacylglycerol Biosynthesis TG(20:4(5Z,8Z,11Z,14Z)/22:6(4Z,7Z,10Z,13Z,16Z,19Z)/18:3(9Z,12Z,15Z)) (SMP24969); De Novo Triacylglycerol Biosynthesis TG(20:4(5Z,8Z,11Z,14Z)/22:6(4Z,7Z,10Z,13Z,16Z,19Z)/18:4(6Z,9Z,12Z,15Z)) (SMP24970); De Novo Triacylglycerol Biosynthesis TG(20:4(5Z,8Z,11Z,14Z)/22:6(4Z,7Z,10Z,13Z,16Z,19Z)/20:4(5Z,8Z,11Z,14Z)) (SMP24965); De Novo Triacylglycerol Biosynthesis TG(20:4(5Z,8Z,11Z,14Z)/22:6(4Z,7Z,10Z,13Z,16Z,19Z)/20:4(8Z,11Z,14Z,17Z)) (SMP24971); De Novo Triacylglycerol Biosynthesis TG(20:4(5Z,8Z,11Z,14Z)/22:6(4Z,7Z,10Z,13Z,16Z,19Z)/20:5(5Z,8Z,11Z,14Z,17Z)) (SMP24972); De Novo Triacylglycerol Biosynthesis TG(20:4(5Z,8Z,11Z,14Z)/22:6(4Z,7Z,10Z,13Z,16Z,19Z)/22:2(13Z,16Z)) (SMP24966); De Novo Triacylglycerol Biosynthesis TG(20:4(5Z,8Z,11Z,14Z)/22:6(4Z,7Z,10Z,13Z,16Z,19Z)/22:4(7Z,10Z,13Z,16Z)) (SMP24967); De Novo Triacylglycerol Biosynthesis TG(20:4(5Z,8Z,11Z,14Z)/22:6(4Z,7Z,10Z,13Z,16Z,19Z)/22:5(4Z,7Z,10Z,13Z,16Z)) (SMP24968); De Novo Triacylglycerol Biosynthesis TG(20:4(5Z,8Z,11Z,14Z)/22:6(4Z,7Z,10Z,13Z,16Z,19Z)/22:5(7Z,10Z,13Z,16Z,19Z)) (SMP24973); De Novo Triacylglycerol Biosynthesis TG(20:4(5Z,8Z,11Z,14Z)/22:6(4Z,7Z,10Z,13Z,16Z,19Z)/22:6(4Z,7Z,10Z,13Z,16Z,19Z)) (SMP24974); De Novo Triacylglycerol Biosynthesis TG(20:4(5Z,8Z,11Z,14Z)/24:0/18:3(9Z,12Z,15Z)) (SMP24780); De Novo Triacylglycerol Biosynthesis TG(20:4(5Z,8Z,11Z,14Z)/24:0/18:4(6Z,9Z,12Z,15Z)) (SMP24781); De Novo Triacylglycerol Biosynthesis TG(20:4(5Z,8Z,11Z,14Z)/24:0/20:4(5Z,8Z,11Z,14Z)) (SMP24776); De Novo Triacylglycerol Biosynthesis TG(20:4(5Z,8Z,11Z,14Z)/24:0/20:4(8Z,11Z,14Z,17Z)) (SMP24782); De Novo Triacylglycerol Biosynthesis TG(20:4(5Z,8Z,11Z,14Z)/24:0/20:5(5Z,8Z,11Z,14Z,17Z)) (SMP24784); De Novo Triacylglycerol Biosynthesis TG(20:4(5Z,8Z,11Z,14Z)/24:0/22:2(13Z,16Z)) (SMP24777); De Novo Triacylglycerol Biosynthesis TG(20:4(5Z,8Z,11Z,14Z)/24:0/22:4(7Z,10Z,13Z,16Z)) (SMP24778); De Novo Triacylglycerol Biosynthesis TG(20:4(5Z,8Z,11Z,14Z)/24:0/22:5(4Z,7Z,10Z,13Z,16Z)) (SMP24779); De Novo Triacylglycerol Biosynthesis TG(20:4(5Z,8Z,11Z,14Z)/24:0/22:5(7Z,10Z,13Z,16Z,19Z)) (SMP24785); De Novo Triacylglycerol Biosynthesis TG(20:4(5Z,8Z,11Z,14Z)/24:0/22:6(4Z,7Z,10Z,13Z,16Z,19Z)) (SMP24786); De Novo Triacylglycerol Biosynthesis TG(20:4(5Z,8Z,11Z,14Z)/24:1(15Z)/18:3(9Z,12Z,15Z)) (SMP24856); De Novo Triacylglycerol Biosynthesis TG(20:4(5Z,8Z,11Z,14Z)/24:1(15Z)/18:4(6Z,9Z,12Z,15Z)) (SMP24857); De Novo Triacylglycerol Biosynthesis TG(20:4(5Z,8Z,11Z,14Z)/24:1(15Z)/20:4(5Z,8Z,11Z,14Z)) (SMP24852); De Novo Triacylglycerol Biosynthesis TG(20:4(5Z,8Z,11Z,14Z)/24:1(15Z)/20:4(8Z,11Z,14Z,17Z)) (SMP24858); De Novo Triacylglycerol Biosynthesis TG(20:4(5Z,8Z,11Z,14Z)/24:1(15Z)/20:5(5Z,8Z,11Z,14Z,17Z)) (SMP24859); De Novo Triacylglycerol Biosynthesis TG(20:4(5Z,8Z,11Z,14Z)/24:1(15Z)/22:2(13Z,16Z)) (SMP24853); De Novo Triacylglycerol Biosynthesis TG(20:4(5Z,8Z,11Z,14Z)/24:1(15Z)/22:4(7Z,10Z,13Z,16Z)) (SMP24854); De Novo Triacylglycerol Biosynthesis TG(20:4(5Z,8Z,11Z,14Z)/24:1(15Z)/22:5(4Z,7Z,10Z,13Z,16Z)) (SMP24855); De Novo Triacylglycerol Biosynthesis TG(20:4(5Z,8Z,11Z,14Z)/24:1(15Z)/22:5(7Z,10Z,13Z,16Z,19Z)) (SMP24860); De Novo Triacylglycerol Biosynthesis TG(20:4(5Z,8Z,11Z,14Z)/24:1(15Z)/22:6(4Z,7Z,10Z,13Z,16Z,19Z)) (SMP24861); De Novo Triacylglycerol Biosynthesis TG(20:4(8Z,11Z,14Z,17Z)/14:0/20:4(8Z,11Z,14Z,17Z)) (SMP25903); De Novo Triacylglycerol Biosynthesis TG(20:4(8Z,11Z,14Z,17Z)/14:0/20:5(5Z,8Z,11Z,14Z,17Z)) (SMP25904); De Novo Triacylglycerol Biosynthesis TG(20:4(8Z,11Z,14Z,17Z)/14:0/22:5(7Z,10Z,13Z,16Z,19Z)) (SMP25905); De Novo Triacylglycerol Biosynthesis TG(20:4(8Z,11Z,14Z,17Z)/14:0/22:6(4Z,7Z,10Z,13Z,16Z,19Z)) (SMP25906); De Novo Triacylglycerol Biosynthesis TG(20:4(8Z,11Z,14Z,17Z)/14:1(9Z)/20:4(8Z,11Z,14Z,17Z)) (SMP25931); De Novo Triacylglycerol Biosynthesis TG(20:4(8Z,11Z,14Z,17Z)/14:1(9Z)/20:5(5Z,8Z,11Z,14Z,17Z)) (SMP25932); De Novo Triacylglycerol Biosynthesis TG(20:4(8Z,11Z,14Z,17Z)/14:1(9Z)/22:5(7Z,10Z,13Z,16Z,19Z)) (SMP25933); De Novo Triacylglycerol Biosynthesis TG(20:4(8Z,11Z,14Z,17Z)/14:1(9Z)/22:6(4Z,7Z,10Z,13Z,16Z,19Z)) (SMP25934); De Novo Triacylglycerol Biosynthesis TG(20:4(8Z,11Z,14Z,17Z)/15:0/20:4(8Z,11Z,14Z,17Z)) (SMP25907); De Novo Triacylglycerol Biosynthesis TG(20:4(8Z,11Z,14Z,17Z)/15:0/20:5(5Z,8Z,11Z,14Z,17Z)) (SMP25908); De Novo Triacylglycerol Biosynthesis TG(20:4(8Z,11Z,14Z,17Z)/15:0/22:5(7Z,10Z,13Z,16Z,19Z)) (SMP25909); De Novo Triacylglycerol Biosynthesis TG(20:4(8Z,11Z,14Z,17Z)/15:0/22:6(4Z,7Z,10Z,13Z,16Z,19Z)) (SMP25910); De Novo Triacylglycerol Biosynthesis TG(20:4(8Z,11Z,14Z,17Z)/16:0/20:4(8Z,11Z,14Z,17Z)) (SMP25911); De Novo Triacylglycerol Biosynthesis TG(20:4(8Z,11Z,14Z,17Z)/16:0/20:5(5Z,8Z,11Z,14Z,17Z)) (SMP25912); De Novo Triacylglycerol Biosynthesis TG(20:4(8Z,11Z,14Z,17Z)/16:0/22:5(7Z,10Z,13Z,16Z,19Z)) (SMP25913); De Novo Triacylglycerol Biosynthesis TG(20:4(8Z,11Z,14Z,17Z)/16:0/22:6(4Z,7Z,10Z,13Z,16Z,19Z)) (SMP25914); De Novo Triacylglycerol Biosynthesis TG(20:4(8Z,11Z,14Z,17Z)/16:1(9Z)/20:4(8Z,11Z,14Z,17Z)) (SMP25935); De Novo Triacylglycerol Biosynthesis TG(20:4(8Z,11Z,14Z,17Z)/16:1(9Z)/20:5(5Z,8Z,11Z,14Z,17Z)) (SMP25936); De Novo Triacylglycerol Biosynthesis TG(20:4(8Z,11Z,14Z,17Z)/16:1(9Z)/22:5(7Z,10Z,13Z,16Z,19Z)) (SMP25937); De Novo Triacylglycerol Biosynthesis TG(20:4(8Z,11Z,14Z,17Z)/16:1(9Z)/22:6(4Z,7Z,10Z,13Z,16Z,19Z)) (SMP25938); De Novo Triacylglycerol Biosynthesis TG(20:4(8Z,11Z,14Z,17Z)/18:0/20:4(8Z,11Z,14Z,17Z)) (SMP25915); De Novo Triacylglycerol Biosynthesis TG(20:4(8Z,11Z,14Z,17Z)/18:0/20:5(5Z,8Z,11Z,14Z,17Z)) (SMP25916); De Novo Triacylglycerol Biosynthesis TG(20:4(8Z,11Z,14Z,17Z)/18:0/22:5(7Z,10Z,13Z,16Z,19Z)) (SMP25917); De Novo Triacylglycerol Biosynthesis TG(20:4(8Z,11Z,14Z,17Z)/18:0/22:6(4Z,7Z,10Z,13Z,16Z,19Z)) (SMP25918); De Novo Triacylglycerol Biosynthesis TG(20:4(8Z,11Z,14Z,17Z)/18:1(11Z)/20:4(8Z,11Z,14Z,17Z)) (SMP25939); De Novo Triacylglycerol Biosynthesis TG(20:4(8Z,11Z,14Z,17Z)/18:1(11Z)/20:5(5Z,8Z,11Z,14Z,17Z)) (SMP25940); De Novo Triacylglycerol Biosynthesis TG(20:4(8Z,11Z,14Z,17Z)/18:1(11Z)/22:5(7Z,10Z,13Z,16Z,19Z)) (SMP25941); De Novo Triacylglycerol Biosynthesis TG(20:4(8Z,11Z,14Z,17Z)/18:1(11Z)/22:6(4Z,7Z,10Z,13Z,16Z,19Z)) (SMP25942); De Novo Triacylglycerol Biosynthesis TG(20:4(8Z,11Z,14Z,17Z)/18:1(9Z)/20:4(8Z,11Z,14Z,17Z)) (SMP25943); De Novo Triacylglycerol Biosynthesis TG(20:4(8Z,11Z,14Z,17Z)/18:1(9Z)/20:5(5Z,8Z,11Z,14Z,17Z)) (SMP25944); De Novo Triacylglycerol Biosynthesis TG(20:4(8Z,11Z,14Z,17Z)/18:1(9Z)/22:5(7Z,10Z,13Z,16Z,19Z)) (SMP25945); De Novo Triacylglycerol Biosynthesis TG(20:4(8Z,11Z,14Z,17Z)/18:1(9Z)/22:6(4Z,7Z,10Z,13Z,16Z,19Z)) (SMP25946); De Novo Triacylglycerol Biosynthesis TG(20:4(8Z,11Z,14Z,17Z)/18:2(9Z,12Z)/20:4(8Z,11Z,14Z,17Z)) (SMP25963); De Novo Triacylglycerol Biosynthesis TG(20:4(8Z,11Z,14Z,17Z)/18:2(9Z,12Z)/20:5(5Z,8Z,11Z,14Z,17Z)) (SMP25964); De Novo Triacylglycerol Biosynthesis TG(20:4(8Z,11Z,14Z,17Z)/18:2(9Z,12Z)/22:5(7Z,10Z,13Z,16Z,19Z)) (SMP25965); De Novo Triacylglycerol Biosynthesis TG(20:4(8Z,11Z,14Z,17Z)/18:2(9Z,12Z)/22:6(4Z,7Z,10Z,13Z,16Z,19Z)) (SMP25966); De Novo Triacylglycerol Biosynthesis TG(20:4(8Z,11Z,14Z,17Z)/18:3(6Z,9Z,12Z)/20:4(8Z,11Z,14Z,17Z)) (SMP25967); De Novo Triacylglycerol Biosynthesis TG(20:4(8Z,11Z,14Z,17Z)/18:3(6Z,9Z,12Z)/20:5(5Z,8Z,11Z,14Z,17Z)) (SMP25968); De Novo Triacylglycerol Biosynthesis TG(20:4(8Z,11Z,14Z,17Z)/18:3(6Z,9Z,12Z)/22:5(7Z,10Z,13Z,16Z,19Z)) (SMP25969); De Novo Triacylglycerol Biosynthesis TG(20:4(8Z,11Z,14Z,17Z)/18:3(6Z,9Z,12Z)/22:6(4Z,7Z,10Z,13Z,16Z,19Z)) (SMP25970)